Glyoxylate and dicarboxylate metabolism in Oscillibacter sp. CAG:155
Subsystem of 1262910.0 (lanl/friendlyNets), a genome-scale metabolic model of Oscillibacter sp. CAG:155. It holds 4 reactions and 5 genes.
The model file names no subsystems; reactions are grouped by the subsystem or pathway that their identifiers have in BiGG, VMH, KEGG or MetaCyc, so a group may be only a fragment of its pathway.

1. (3R)-3-Hydroxybutanoyl-CoA hydro-lyase, EC 4.2.1.55
   (R)-3-Hydroxybutanoyl-CoA <-> Crotonyl-CoA + H2O  (cytosol)
   Genes: CDC72572.1

2. (R)-Glycerate:NAD+ oxidoreductase, EC 1.1.1.60
   NAD + Glycerate <-> Tartronate semialdehyde + NADH + H+  (cytosol)
   Genes: CDC68099.1 or CDC68117.1 or CDC73569.1

3. (R)-Glycerate:NADP+ oxidoreductase, EC 1.1.1.60
   NADP + Glycerate <-> NADPH + H+ + Tartronate semialdehyde  (cytosol)
   Genes: CDC68099.1 or CDC68117.1 or CDC73569.1

4. 2-Phosphoglycolate phosphohydrolase, EC 3.1.3.18
   2-Phosphoglycolate + H2O -> Glycolate + Phosphate  (cytosol)
   Genes: CDC73776.1